One subsystem of 888817.3 (emmamglass/ProbioticsAndWomensHealth), a genome-scale metabolic model of Streptococcus sanguinis SK405: 15 reactions and 17 genes.
The model file names no subsystems; reactions are grouped by the subsystem or pathway that their identifiers have in BiGG, VMH, KEGG or MetaCyc, so a group may be only a fragment of its pathway.
Identifiers like ssa:SSA_1447 are KEGG genes, often of other species, which seem to stand in for this genome's matching genes.

1. Phosphoribosyladenosine Triphosphate:Pyrophosphate Phosphoribosyltransferase, EC 2.4.2.17
   ATP + PRPP -> PPi + H+ + Phosphoribosyl-ATP  (cytosol)
   Genes: ssa:SSA_1447 or ssa:SSA_1448

2. Phosphoribosyl-Atp Pyrophosphatase, EC 3.6.1.31
   Phosphoribosyl-ATP + H2O -> Phosphoribosyl-AMP + PPi + 2 H+  (cytosol)
   Genes: sgo:SGO_1402

3. 1-(5-phospho-D-ribosyl)-AMP 1,6-hydrolase, EC 3.5.4.19
   H2O + Phosphoribosyl-AMP <-> phosphoribosylformiminoaicar-phosphate  (cytosol)
   Genes: ssa:SSA_1441

4. 1-(5-Phosphoribosyl)-5-[(5-Phosphoribosylamino)Methylideneamino]Imidazole-4-Carboxamide Ketol-Isomerase, EC 5.3.1.16
   phosphoribosylformiminoaicar-phosphate <-> phosphoribulosylformimino-AICAR-phosphate  (cytosol)
   Genes: ssa:SSA_1443

5. GLUTAMIDOTRANS-RXN, EC 2.4.2.-, 4.1.3.-, 4.3.2.10
   L-Glutamine + phosphoribulosylformimino-AICAR-phosphate -> L-Glutamate + D-erythro-imidazol-glycerol-phosphate + AICAR + H+  (cytosol)
   Genes: ssa:SSA_1442 or ssa:SSA_1444

6. 5-Formiminotetrahydrofolate:L-glutamate N-formiminotransferase, EC 2.1.2.5
   5-Formiminotetrahydrofolate + L-Glutamate <-> N-Formimino-L-glutamate + Tetrahydrofolate  (cytosol)
   Genes: acf:AciM339_1462 or ssa:SSA_0434

7. N-Formimino-L-glutamate formiminohydrolase, EC 3.5.3.8
   Formamide + L-Glutamate -> N-Formimino-L-glutamate + H2O  (cytosol)
   Genes: ssa:SSA_0428

8. 5-Amino-2-oxopentanoate:2-oxoglutarate aminotransferase, EC 2.6.1.9
   L-Glutamate + imidazole acetol-phosphate <-> 2-Oxoglutarate + L-histidinol-phosphate  (cytosol)
   Genes: sgo:SGO_1411

9. HISTIDPHOS-RXN, EC 3.1.3.15
   L-histidinol-phosphate + H2O -> Phosphate + L-Histidinol  (cytosol)
   Genes: ssa:SSA_1439

10. Histidinol dehydrogenase, EC 1.1.1.23
   L-Histidinol + NAD <-> NADH + H+ + L-Histidinal  (cytosol)
   Genes: ssa:SSA_1446

11. Histidinal dehydrogenase, EC 1.1.1.23
   L-Histidinal + H2O + NAD <-> NADH + 2 H+ + L-Histidine  (cytosol)
   Genes: ssa:SSA_1446

12. L-Histidine Ammonia-Lyase (Urocanate-Forming), EC 4.3.1.3
   L-Histidine -> Urocanate + NH3  (cytosol)
   Genes: ssa:SSA_0429

13. 4,5-Dihydro-4-oxo-5-imidazolepropanoate hydro-lyase, EC 4.2.1.49
   4-Imidazolone-5-propanoate <-> H2O + Urocanate  (cytosol)
   Genes: sgo:SGO_1805

14. D-erythro-1-(Imidazol-4-yl)glycerol 3-phosphate hydro-lyase, EC 4.2.1.19
   D-erythro-imidazol-glycerol-phosphate -> imidazole acetol-phosphate + H2O  (cytosol)
   Genes: ssa:SSA_1445

15. 4-imidazolone-5-propanoate amidohydrolase, EC 3.5.2.7
   H2O + 4-Imidazolone-5-propanoate -> N-Formimino-L-glutamate  (cytosol)
   Genes: ssa:SSA_0436

Subsystem: Histidine metabolism